One subsystem of 1973156.3 (emmamglass/bacterialvaginosis_interactions), a genome-scale metabolic model of Gardnerella sp. KA00735: 4 reactions and 3 genes.
The model file names no subsystems; reactions are grouped by the subsystem or pathway that their identifiers have in BiGG, VMH, KEGG or MetaCyc, so a group may be only a fragment of its pathway.
Gene identifiers with a prefix, such as gvh:HMPREF9231_0304, appear to be sequence matches in KEGG and can belong to other species.

1. Propionyl-Coa Carboxylase, EC 6.4.1.3
   Propionyl-CoA + ATP + H2CO3 -> D-methylmalonyl-CoA + ADP + Phosphate + H+  (cytosol)
   Genes: gvh:HMPREF9231_0304 or gva:HMPREF0424_1199

2. Valine Transaminase, EC 2.6.1.42, 2.6.1.6
   2-Oxoglutarate + L-Valine <-> L-Glutamate + 3-Methyl-2-oxobutanoate  (cytosol)
   Genes: gvh:HMPREF9231_0841

3. Isoleucine Transaminase, EC 2.6.1.42
   L-Isoleucine + 2-Oxoglutarate <-> 3MOP + L-Glutamate  (cytosol)
   Genes: gvh:HMPREF9231_0841

4. BRANCHED-CHAINAMINOTRANSFERLEU-RXN, EC 2.6.1.42, 2.6.1.6, 2.6.1.67
   L-Leucine + 2-Oxoglutarate <-> 4MOP + L-Glutamate  (cytosol)
   Genes: gvh:HMPREF9231_0841

Genes: gvh:HMPREF9231_0304, gva:HMPREF0424_1199, gvh:HMPREF9231_0841

Subsystem: Valine, leucine and isoleucine degradation